A KEGG organism pathway
Organism: Francisella tularensis subsp. tularensis FSC198 (Prokaryotes > Bacteria > other Gammaproteobacteria > Francisella)
Genes are placed on KEGG's reference pathway by orthology. The organism may not use every step.

Reactions:
D-Glucose 1-phosphate => UDP-glucose. UTP + D-Glucose 1-phosphate <=> Diphosphate + UDP-glucose (R00289, EC 2.7.7.9). Catalysed by UTP--glucose-1-phosphate uridylyltransferase: galU (FTF0757).
D-Ribulose 5-phosphate <=> D-Xylulose 5-phosphate (R01529, EC 5.1.3.1). Catalysed by ribulose-phosphate 3-epimerase: rpe (FTF0789).

The pathway described above: Pentose and glucuronate interconversions - Francisella tularensis subsp. tularensis FSC198
KEGG pathway ftf00040
Class: Metabolism > Carbohydrate metabolism
